Cell Envelope Biosynthesis in Escherichia coli (genome 562.29032)
Subsystem of BiGGr 562_29032, a genome-scale metabolic model of Escherichia coli (genome 562.29032). It holds 54 reactions and 40 genes.
The model file names no subsystems; reactions are grouped by the subsystem or pathway that their identifiers have in BiGG, VMH, KEGG or MetaCyc, so a group may be only a fragment of its pathway.

1. phosphoglucosamine mutase, EC 5.4.2.10
   alpha-D-glucosamine 1-phosphate(1-) ⇌ alpha-D-glucosamine 6-phosphate(1-)  (cytosol)
   Genes: KEJEIIOB_02205

2. glutamate racemase, EC 5.1.1.3
   D-glutamate(1-) ⇌ L-glutamate(1-)  (cytosol)
   Genes: KEJEIIOB_01400

3. glucosamine-1-phosphate N-acetyltransferase, EC 2.3.1.157, 2.3.1.4
   acetyl-CoA(4-) + alpha-D-glucosamine 1-phosphate(1-) → N-acetyl-alpha-D-glucosamine 1-phosphate(2-) + coenzyme A(4-) + hydron  (cytosol)
   Genes: KEJEIIOB_01638

4. UDP-N-acetylglucosamine diphosphorylase, EC 2.7.7.23
   N-acetyl-alpha-D-glucosamine 1-phosphate(2-) + hydron + UTP(4-) → diphosphate(3-) + UDP-N-acetyl-alpha-D-glucosamine(2-)  (cytosol)
   Genes: KEJEIIOB_01638

5. UDP-N-acetylglucosamine 2-epimerase, EC 5.1.3.14
   UDP-N-acetyl-alpha-D-glucosamine(2-) ⇌ UDP-N-acetyl-alpha-D-mannosamine(2-)  (cytosol)
   Genes: KEJEIIOB_01585

6. UDP-N-acetyl-D-mannosamine oxidoreductase, EC 1.1.1.336
   H2O + 2 NAD(1-) + UDP-N-acetyl-alpha-D-mannosamine(2-) → 3 hydron + 2 NADH(2-) + UDP-N-acetyl-alpha-D-mannosaminouronate(3-)  (cytosol)
   Genes: KEJEIIOB_01584

7. GDP-4-oxo-L-fucose reductase, EC 1.1.1.271
   GDP-4-dehydro-6-deoxy-alpha-D-mannose(2-) + hydron + NADPH(4-) → GDP-beta-L-fucose(2-) + NADP(3-)  (cytosol)
   Genes: KEJEIIOB_03332

8. glucose-1-phosphate thymidylyltransferase, EC 2.7.7.24
   dTTP(4-) + D-glucopyranose 1-phosphate(2-) + hydron → dTDP-alpha-D-glucose(2-) + diphosphate(3-)  (cytosol)
   Genes: KEJEIIOB_03345 or KEJEIIOB_01582

9. dTDPglucose 4,6-dehydratase, EC 4.2.1.46
   dTDP-alpha-D-glucose(2-) → dTDP-4-dehydro-6-deoxy-alpha-D-glucose(2-) + H2O  (cytosol)
   Genes: KEJEIIOB_01583 or KEJEIIOB_03343

10. dTDP-4-dehydrorhamnose 3,5-epimerase, EC 5.1.3.13
   dTDP-4-dehydro-6-deoxy-alpha-D-glucose(2-) → dTDP-4-dehydro-beta-L-rhamnose(2-)  (cytosol)
   Genes: GAP

11. dTDP-4-dehydrorhamnose reductase, EC 1.1.1.133
   dTDP-4-dehydro-beta-L-rhamnose(2-) + hydron + NADPH(4-) → dTDP-6-deoxy-beta-L-mannose(2-) + NADP(3-)  (cytosol)
   Genes: KEJEIIOB_03344

12. UDP-N-acetylenolpyruvoylglucosamine reductase, EC 1.3.1.98
   hydron + NADPH(4-) + UDP-N-acetyl-3-O-(1-carboxylatovinyl)-alpha-D-glucosamine(3-) → NADP(3-) + UDP-N-acetyl-alpha-D-muramate(3-)  (cytosol)
   Genes: KEJEIIOB_01395

13. UDP-N-acetylmuramoyl-L-alanine synthetase, EC 6.3.2.8
   L-alanine + ATP(4-) + UDP-N-acetyl-alpha-D-muramate(3-) → ADP(3-) + hydron + phosphate + UDP-N-acetylmuramoyl-L-alaninate(3-)  (cytosol)
   Genes: KEJEIIOB_00894

14. D-alanine-D-alanine ligase (reversible), EC 6.3.2.4
   2 D-alanine + ATP(4-) ⇌ ADP(3-) + D-alanyl-D-alanine zwitterion + hydron + phosphate  (cytosol)
   Genes: KEJEIIOB_00572 or KEJEIIOB_00893

15. UDP-N-acetylmuramoyl-L-alanyl-D-glutamyl-meso-2,6-diaminopimeloyl-D-alanyl-D-alanine synthetase, EC 6.3.2.10
   D-alanyl-D-alanine zwitterion + ATP(4-) + UDP-N-acetyl-alpha-D-muramoyl-L-alanyl-D-gamma-glutamyl-meso-2,6-diaminoheptanedioate(4-) → ADP(3-) + hydron + phosphate + UDP-N-acetylmuramoyl-L-alanyl-gamma-D-glutamyl-meso-2,6-diaminopimeloyl-D-alanyl-D-alaninate(4-)  (cytosol)
   Genes: KEJEIIOB_00899

16. UTP-glucose-1-phosphate uridylyltransferase (irreversible), EC 2.7.7.64, 2.7.7.9
   D-glucopyranose 1-phosphate(2-) + hydron + UTP(4-) → diphosphate(3-) + UDP-alpha-D-glucose(2-)  (cytosol)
   Genes: KEJEIIOB_03342

17. UDPglucose 6-dehydrogenase, EC 1.1.1.22
   H2O + 2 NAD(1-) + UDP-alpha-D-glucose(2-) → 3 hydron + 2 NADH(2-) + UDP-alpha-D-glucuronate(3-)  (cytosol)
   Genes: KEJEIIOB_03355

18. mannose-1-phosphate guanylyltransferase (GDP), EC 2.7.7.22
   GDP(3-) + hydron + alpha-D-mannose 1-phosphate(2-) → GDP-alpha-D-mannose(2-) + phosphate  (cytosol)
   Genes: KEJEIIOB_03351

19. GDP-mannose mannosyl hydrolase
   GDP-alpha-D-mannose(2-) + H2O → GDP(3-) + hydron + D-mannopyranose  (cytosol)
   Genes: KEJEIIOB_03333

20. GDP-mannose phyrophosphatase, EC 3.6.1.-, 3.6.1.21
   GDP-alpha-D-mannose(2-) + H2O → guanosine 5'-monophosphate(2-) + 2 hydron + alpha-D-mannose 1-phosphate(2-)  (cytosol)
   Genes: KEJEIIOB_02924

21. undecaprenyl-phosphate glucose phosphotransferase
   ditrans,polycis-undecaprenyl phosphate(2-) + UDP-alpha-D-glucose(2-) ⇌ alpha-D-glucosyl ditrans,polycis-undecaprenyl diphosphate(2-) + uridine 5'-monophosphate(2-)  (cytosol)
   Genes: KEJEIIOB_03337

22. phospho-N-acetylmuramoyl-pentapeptide-transferase (meso-2,6-diaminopimelate), EC 2.7.8.13
   ditrans,polycis-undecaprenyl phosphate(2-) + UDP-N-acetylmuramoyl-L-alanyl-gamma-D-glutamyl-meso-2,6-diaminopimeloyl-D-alanyl-D-alaninate(4-) → undecaprenyldiphospho-N-acetylmuramoyl-L-alanyl-D-gamma-glutamyl-meso-2,6-diaminopimeloyl-D-alanyl-D-alanine(4-) + uridine 5'-monophosphate(2-)  (cytosol)
   Genes: KEJEIIOB_00898

23. UDP-N-acetylglucosamine-N-acetylmuramyl-(pentapeptide)pyrophosphoryl-undecaprenol N-acetylglucosamine transferase, EC 2.4.1.227
   UDP-N-acetyl-alpha-D-glucosamine(2-) + undecaprenyldiphospho-N-acetylmuramoyl-L-alanyl-D-gamma-glutamyl-meso-2,6-diaminopimeloyl-D-alanyl-D-alanine(4-) → hydron + undecaprenyldiphospho-N-acetyl-(N-acetylglucosaminyl)muramoyl-L-alanyl-D-gamma-glutamyl-meso-2,6-diaminopimeloyl-D-alanyl-D-alanine(4-) + UDP(3-)  (cytosol)
   Genes: KEJEIIOB_00895

24. UDP-N-acetylmuramoyl-L-alanyl-D-glutamate synthetase, EC 6.3.2.9
   ATP(4-) + D-glutamate(1-) + UDP-N-acetylmuramoyl-L-alaninate(3-) → ADP(3-) + hydron + phosphate + UDP-N-acetyl-alpha-D-muramoyl-L-alanyl-D-glutamate(4-)  (cytosol)
   Genes: KEJEIIOB_00897

25. UDP-N-acetylmuramoyl-L-alanyl-D-glutamyl-meso-2,6-diaminopimelate synthetase, EC 6.3.2.13
   meso-2,6-diaminopimelic acid dizwitterion + ATP(4-) + UDP-N-acetyl-alpha-D-muramoyl-L-alanyl-D-glutamate(4-) → ADP(3-) + hydron + phosphate + UDP-N-acetyl-alpha-D-muramoyl-L-alanyl-D-gamma-glutamyl-meso-2,6-diaminoheptanedioate(4-)  (cytosol)
   Genes: KEJEIIOB_00900

26. UDP-N-acetyl-D-mannosaminuronic acid transferase, EC 2.4.1.180
   UDP-N-acetyl-alpha-D-mannosaminouronate(3-) + N-acetyl-alpha-D-glucosaminyl-1-diphospho-ditrans,polycis-undecaprenol(2-) → hydron + UDP(3-) + beta-D-ManNAcA-(1->4)-alpha-D-GlcNAc-1-diphospho-ditrans,polycis-undecaprenol(3-)  (cytosol)
   Genes: KEJEIIOB_01576

27. UDP-N-acetylglucosamine:undecaprenylphosphate N-acetylglucosamine -1-phosphate transferase
   UDP-N-acetyl-alpha-D-glucosamine(2-) + ditrans,polycis-undecaprenyl phosphate(2-) → uridine 5'-monophosphate(2-) + N-acetyl-alpha-D-glucosaminyl-1-diphospho-ditrans,polycis-undecaprenol(2-)  (cytosol)
   Genes: KEJEIIOB_01587

28. fatty-acid-CoA ligase (hexadecanoate transport via vectoral Co-A coupling)
   ATP(4-) [cytosol] + coenzyme A(4-) [cytosol] + hydron [periplasm] + hexadecanoate [periplasm] → adenosine 5'-monophosphate(2-) [cytosol] + hydron [cytosol] + palmitoyl-CoA(4-) [cytosol] + diphosphate(3-) [cytosol]
   Genes: KEJEIIOB_03733 or KEJEIIOB_03630

29. fatty-acid-CoA thioesterase (hexadecanoate), EC 3.1.2.2, 3.1.2.22
   H2O + palmitoyl-CoA(4-) → coenzyme A(4-) + hydron + hexadecanoate  (cytosol)
   Genes: KEJEIIOB_00498

30. fatty-acid-CoA ligase (octadecanoate transport via vectoral Co-A coupling)
   ATP(4-) [cytosol] + coenzyme A(4-) [cytosol] + hydron [periplasm] + octadecanoate [periplasm] → adenosine 5'-monophosphate(2-) [cytosol] + hydron [cytosol] + diphosphate(3-) [cytosol] + stearoyl-CoA(4-) [cytosol]
   Genes: KEJEIIOB_03733 or KEJEIIOB_03630

31. fatty-acid-CoA thioesterase (octadecanoate), EC 3.1.2.2
   H2O + stearoyl-CoA(4-) → coenzyme A(4-) + hydron + octadecanoate  (cytosol)
   Genes: KEJEIIOB_00498

32. fatty-acid-CoA ligase (octanoate transport via vectoral Co-A coupling)
   ATP(4-) [cytosol] + coenzyme A(4-) [cytosol] + hydron [periplasm] + octanoate [periplasm] → adenosine 5'-monophosphate(2-) [cytosol] + hydron [cytosol] + octanoyl-CoA(4-) [cytosol] + diphosphate(3-) [cytosol]
   Genes: KEJEIIOB_03630 or KEJEIIOB_03733

33. fatty-acid-CoA thioesterase (octanoate)
   H2O + octanoyl-CoA(4-) → coenzyme A(4-) + hydron + octanoate  (cytosol)
   Genes: KEJEIIOB_00498

34. fatty-acid-CoA ligase (hexanoate transport via vectoral Co-A coupling)
   ATP(4-) [cytosol] + coenzyme A(4-) [cytosol] + hydron [periplasm] + hexanoate [periplasm] → adenosine 5'-monophosphate(2-) [cytosol] + hydron [cytosol] + hexanoyl-CoA(4-) [cytosol] + diphosphate(3-) [cytosol]
   Genes: KEJEIIOB_03630 or KEJEIIOB_03733

35. fatty-acid-CoA thioesterase (hexanoate)
   H2O + hexanoyl-CoA(4-) → coenzyme A(4-) + hydron + hexanoate  (cytosol)
   Genes: KEJEIIOB_00498

36. fatty-acid-CoA ligase (decanoate transport via vectoral Co-A coupling)
   ATP(4-) [cytosol] + coenzyme A(4-) [cytosol] + decanoate [periplasm] + hydron [periplasm] → adenosine 5'-monophosphate(2-) [cytosol] + decanoyl-CoA(4-) [cytosol] + hydron [cytosol] + diphosphate(3-) [cytosol]
   Genes: KEJEIIOB_03630 or KEJEIIOB_03733

37. fatty-acid-CoA thioesterase (decanoate), EC 3.1.2.2
   decanoyl-CoA(4-) + H2O → coenzyme A(4-) + decanoate + hydron  (cytosol)
   Genes: KEJEIIOB_00498

38. fatty-acid-CoA ligase (dodecanoate transport via vectoral Co-A coupling)
   ATP(4-) [cytosol] + coenzyme A(4-) [cytosol] + dodecanoate [periplasm] + hydron [periplasm] → adenosine 5'-monophosphate(2-) [cytosol] + lauroyl-CoA(4-) [cytosol] + hydron [cytosol] + diphosphate(3-) [cytosol]
   Genes: KEJEIIOB_03733 or KEJEIIOB_03630

39. fatty-acid-CoA thioesterase (dodecanoate), EC 3.1.2.2
   lauroyl-CoA(4-) + H2O → coenzyme A(4-) + dodecanoate + hydron  (cytosol)
   Genes: KEJEIIOB_00498

40. fatty-acid-CoA ligase (tetradecanoate transport via vectoral Co-A coupling)
   ATP(4-) [cytosol] + coenzyme A(4-) [cytosol] + hydron [periplasm] + tetradecanoate [periplasm] → adenosine 5'-monophosphate(2-) [cytosol] + hydron [cytosol] + diphosphate(3-) [cytosol] + myristoyl-CoA(4-) [cytosol]
   Genes: KEJEIIOB_03733 or KEJEIIOB_03630

41. fatty-acid-CoA thioesterase (tetradecanoate), EC 3.1.2.2
   H2O + myristoyl-CoA(4-) → coenzyme A(4-) + hydron + tetradecanoate  (cytosol)
   Genes: KEJEIIOB_00498

42. fatty-acid-CoA ligase (octadecenoate transport via vectoral Co-A coupling)
   ATP(4-) [cytosol] + coenzyme A(4-) [cytosol] + hydron [periplasm] + oleate [periplasm] → adenosine 5'-monophosphate(2-) [cytosol] + hydron [cytosol] + oleoyl-CoA(4-) [cytosol] + diphosphate(3-) [cytosol]
   Genes: KEJEIIOB_03630 or KEJEIIOB_03733

43. fatty-acid-CoA thioesterase (octadecenoate)
   H2O + oleoyl-CoA(4-) → coenzyme A(4-) + hydron + oleate  (cytosol)
   Genes: KEJEIIOB_00498

44. fatty-acid-CoA ligase (tetradecenoate transport via vectoral Co-A coupling)
   ATP(4-) [cytosol] + coenzyme A(4-) [cytosol] + hydron [periplasm] + myristoleate [periplasm] → adenosine 5'-monophosphate(2-) [cytosol] + hydron [cytosol] + diphosphate(3-) [cytosol] + (9Z)-myristoleoyl-CoA(4-) [cytosol]
   Genes: KEJEIIOB_03733 or KEJEIIOB_03630

45. fatty-acid-CoA thioesterase (tetradecenoate)
   H2O + (9Z)-myristoleoyl-CoA(4-) → coenzyme A(4-) + hydron + myristoleate  (cytosol)
   Genes: KEJEIIOB_00498

46. fatty-acid-CoA ligase (hexadecenoate transport via vectoral Co-A coupling)
   ATP(4-) [cytosol] + coenzyme A(4-) [cytosol] + hydron [periplasm] + palmitoleate [periplasm] → adenosine 5'-monophosphate(2-) [cytosol] + hydron [cytosol] + palmitoleoyl-CoA(4-) [cytosol] + diphosphate(3-) [cytosol]
   Genes: KEJEIIOB_03630 or KEJEIIOB_03733

47. fatty-acid-CoA thioesterase (hexadecenoate)
   H2O + palmitoleoyl-CoA(4-) → coenzyme A(4-) + hydron + palmitoleate  (cytosol)
   Genes: KEJEIIOB_00498

48. glutamine-fructose-6-phosphate transaminase, EC 2.6.1.16
   beta-D-fructofuranose 6-phosphate(2-) + L-glutamine → alpha-D-glucosamine 6-phosphate(1-) + L-glutamate(1-)  (cytosol)
   Genes: KEJEIIOB_01639

49. Ethanolamine ammonia-lyase, EC 4.3.1.7
   ethanolaminium(1+) → acetaldehyde + ammonium  (cytosol)
   Genes: KEJEIIOB_02941 and KEJEIIOB_02942

50. myo-inositol 1-phosphatase, EC 3.1.3.25
   H2O + 1D-myo-inositol 1-phosphate(2-) → myo-inositol + phosphate  (cytosol)
   Genes: KEJEIIOB_02825

51. undecaprenyl-diphosphatase
   H2O + ditrans,polycis-undecaprenyl diphosphate(3-) → hydron + phosphate + ditrans,polycis-undecaprenyl phosphate(2-)  (cytosol)
   Genes: KEJEIIOB_00097 or KEJEIIOB_04135 or KEJEIIOB_02326

52. undecaprenyl-diphosphatase (periplasm)
   H2O + ditrans,polycis-undecaprenyl diphosphate(3-) → hydron + phosphate + ditrans,polycis-undecaprenyl phosphate(2-)  (periplasm)
   Genes: KEJEIIOB_04135 or KEJEIIOB_02326 or KEJEIIOB_00097

53. 5-keto-4-deoxyuronate isomerase
   5-dehydro-4-deoxy-D-glucuronate → 3-deoxy-D-glycero-hexo-2,5-diulosonate  (cytosol)
   Genes: KEJEIIOB_02533

54. UDPgalactopyranose mutase, EC 5.4.99.9
   UDP-alpha-D-galactose(2-) → UDP-alpha-D-galactofuranose(2-)  (cytosol)
   Genes: GAP